Methane metabolism - Chlamydia trachomatis RC-J(s)/122
KEGG pathway ctjs00680
Organism: Chlamydia trachomatis RC-J(s)/122 (Prokaryotes > Bacteria > Chlamydiota > Chlamydia)
The steps and any description are KEGG's general ones. This genome's genes are matched to them by orthology.
Only part of this genome's gene assignments is listed here.
Class: Metabolism > Energy metabolism

Reactions
  Glycine => L-Serine. 5,10-Methylenetetrahydrofolate + Glycine + H2O <=> Tetrahydrofolate + L-Serine (R00945, EC 2.1.2.1). Catalysed by glycine hydroxymethyltransferase: CTRC122_02280.
  2-Phospho-D-glycerate <=> Phosphoenolpyruvate. 2-Phospho-D-glycerate <=> Phosphoenolpyruvate + H2O (R00658, EC 4.2.1.11). Catalysed by enolase 1/2/3: eno (CTRC122_03125).
  Oxaloacetate => (S)-Malate. (S)-Malate + NAD+ <=> Oxaloacetate + NADH + H+ (R00342, EC 1.1.1.37). Catalysed by malate dehydrogenase: CTRC122_01990.
  (2R)-3-Sulfolactate => 3-Sulfopyruvate. (2R)-3-Sulfolactate + NAD+ <=> 3-Sulfopyruvate + NADH + H+ (R07136, EC 1.1.1.37). Catalysed by malate dehydrogenase: CTRC122_01990.
  Glycerone phosphate <=> D-Fructose 1,6-bisphosphate. D-Fructose 1,6-bisphosphate <=> Glycerone phosphate + D-Glyceraldehyde 3-phosphate (R01068, EC 4.1.2.13). Catalysed by fructose-bisphosphate aldolase, class I: CTRC122_01125.
  D-Fructose 6-phosphate => D-Fructose 1,6-bisphosphate. ATP + D-Fructose 6-phosphate <=> ADP + D-Fructose 1,6-bisphosphate (R00756, EC 2.7.1.11). Catalysed by 6-phosphofructokinase 1: CTRC122_01075.
  L-Serine => 5,10-Methylenetetrahydromethanopterin. L-Serine + 5,6,7,8-Tetrahydromethanopterin <=> 5,10-Methylenetetrahydromethanopterin + Glycine + H2O (R09099, EC 2.1.2.1). Catalysed by glycine hydroxymethyltransferase: CTRC122_02280.
  2-Phospho-D-glycerate <=> 3-Phospho-D-glycerate (R01518, EC 5.4.2.11). Catalysed by 2,3-bisphosphoglycerate-dependent phosphoglycerate mutase: CTRC122_03865.
